One subsystem of BiGGr 562_46749, a genome-scale metabolic model of Escherichia coli (genome 562.46749): 8 reactions and 9 genes.
The model file names no subsystems; reactions are grouped by the subsystem or pathway that their identifiers have in BiGG, VMH, KEGG or MetaCyc, so a group may be only a fragment of its pathway.

- H2O + L-histidinol(1+) + 2 NAD(1-) → 3 hydron + L-histidine zwitterion + 2 NADH(2-) in the cytosol. histidinol dehydrogenase (EC 1.1.1.23), encoded by KBHEEJON_01889. Rhea 20641.
- ATP(4-) + D-ribofuranose 5-phosphate(2-) ⇌ adenosine 5'-monophosphate(2-) + hydron + 5-O-phosphonato-alpha-D-ribofuranosyl diphosphate(5-) in the cytosol. phosphoribosylpyrophosphate synthetase (EC 2.7.6.1), encoded by KBHEEJON_02993. Rhea 15609.
- ATP(4-) + 5-O-phosphonato-alpha-D-ribofuranosyl diphosphate(5-) → diphosphate(3-) + 1-(5-phospho-beta-D-ribosyl)-ATP(6-) in the cytosol. ATP phosphoribosyltransferase (EC 2.4.2.17), encoded by KBHEEJON_01890. Rhea 18473.
- H2O + 1-(5-phospho-beta-D-ribosyl)-ATP(6-) → hydron + diphosphate(3-) + 1-(5-phosphonato-beta-D-ribosyl)-5'-AMP(4-) in the cytosol. phosphoribosyl-ATP pyrophosphatase (EC 3.6.1.31), encoded by KBHEEJON_01883. Rhea 22828.
- 1-(5-phospho-beta-D-ribosyl)-5-[(5-phospho-beta-D-ribosylamino)methylideneamino]imidazole-4-carboxamide(4-) ⇌ 5-[(5-phospho-1-deoxy-D-ribulos-1-ylimino)methylamino]-1-(5-phospho-beta-D-ribosyl)imidazole-4-carboxamide(4-) in the cytosol. 1-(5-phosphoribosyl)-5-[(5-phosphoribosylamino)methylideneamino)imidazole-4-carboxamide isomerase (EC 5.3.1.16), encoded by KBHEEJON_01885. Rhea 15469.
- L-glutamine + 5-[(5-phospho-1-deoxy-D-ribulos-1-ylimino)methylamino]-1-(5-phospho-beta-D-ribosyl)imidazole-4-carboxamide(4-) → 5-amino-1-(5-phospho-D-ribosyl)imidazole-4-carboxamide(2-) + D-erythro-1-(imidazol-4-yl)glycerol 3-phosphate(2-) + L-glutamate(1-) + hydron in the cytosol. Imidazole-glycerol-3-phosphate synthase (EC 2.4.2.-, 4.1.3.-, 4.3.2.), encoded by KBHEEJON_01886 and KBHEEJON_01884. Rhea 24793.
- D-erythro-1-(imidazol-4-yl)glycerol 3-phosphate(2-) → H2O + 3-(imidazol-4-yl)-2-oxopropyl phosphate(2-) in the cytosol. imidazoleglycerol-phosphate dehydratase (EC 4.2.1.19), encoded by KBHEEJON_01887. Rhea 11040.
- L-glutamate(1-) + 3-(imidazol-4-yl)-2-oxopropyl phosphate(2-) → 2-oxoglutarate(2-) + L-histidinol phosphate(1-) in the cytosol. histidinol-phosphate transaminase (EC 2.6.1.9), encoded by KBHEEJON_01888. Rhea 23744.

Genes: KBHEEJON_01890, KBHEEJON_01889, KBHEEJON_01887, KBHEEJON_02993, KBHEEJON_01883, KBHEEJON_01885, KBHEEJON_01888, KBHEEJON_01886, KBHEEJON_01884

Subsystem: Histidine metabolism